One subsystem of Path2Models BMID000000140458, a genome-scale metabolic model of Pseudomonas putida S16: 34 reactions and 45 genes.
The model assigns no subsystems; reactions are grouped by the KEGG pathway of their KEGG reaction, so a group may be only a fragment of its pathway. Arrows are two-way because the pipeline did not curate directions.

reaction | equation | compartment | EC | gene rule | PMID
succinyl-CoA:acetoacetate CoA-transferase | acetoacetate + succinyl-CoA(5-) <-> acetoacetyl-CoA(4-) + succinate(2-) | intracellular | 2.8.3.5 | PPS_2807 or PPS_2808 | -
Acetyl-CoA:acetyl-CoA C-acetyltransferase | CoA + acetoacetyl-CoA(4-) <-> 2 acetyl-CoA(4-) | intracellular | 2.3.1.16, 2.3.1.9 | PPS_0581 or PPS_1827 or PPS_3224 or PPS_4466 | -
(S)-3-hydroxy-3-methylglutaryl-CoA acetoacetate-lyase (acetyl-CoA-forming) | acetoacetate + acetyl-CoA(4-) <-> (3S)-3-hydroxy-3-methylglutaryl-CoA(5-) | intracellular | 4.1.3.4 | PPS_3032 or MetaCyc_GH0R_2992_MONOMER | -
(S)-3-Hydroxy-3-methylglutaryl-CoA hydro-lyase (trans-3-methylglutaconyl-CoA-forming) | H2O + 3-methylglutaconyl-CoA <-> (3S)-3-hydroxy-3-methylglutaryl-CoA(5-) | intracellular | 4.2.1.18 | PPS_3470 | -
3-Methylcrotonoyl-CoA:carbon-dioxide ligase (ADP-forming) | H(+) + ADP + phosphate + 3-methylglutaconyl-CoA <-> ATP + 3-methylbut-2-enoyl-CoA + bicarbonate | intracellular | 6.4.1.4 | PPS_3469 or PPS_3471 | -
3-Hydroxyisopentyl-CoA hydro-lyase | H2O + 3-methylbut-2-enoyl-CoA <-> 3-hydroxyisovaleryl-CoA | intracellular | 4.2.1.17 | PPS_1486 or PPS_1699 or PPS_1829 or PPS_2687 or PPS_3434 | -
3-methylbutanoyl-CoA:(acceptor) 2,3-oxidoreductase | H(+) + isovaleryl-CoA + FAD <-> H(+) + FADH2 + 3-methylbut-2-enoyl-CoA | intracellular | 1.3.8.4, 1.3.8.7, 1.3.99.10, 1.3.99.3 | PPS_3468 | -
(2S,3S)-3-Hydroxy-2-methylbutanoyl-CoA hydro-liase | H2O + 2-methylbut-2-enoyl-CoA <-> (2S,3S)-3-hydroxy-2-methylbutanoyl-CoA(4-) | intracellular | 4.2.1.17 | PPS_1486 or PPS_1699 or PPS_1829 or PPS_2687 or PPS_3434 | -
(2S,3S)-3-hydroxy-2-methylbutanoyl-CoA:NAD+ oxidoreductase | H(+) + NADH(2-) + 2-methylacetoacetyl-CoA(4-) <-> (2S,3S)-3-hydroxy-2-methylbutanoyl-CoA(4-) + NAD(+) | intracellular | 1.1.1.178, 1.1.1.35 | PPS_1699 | -
enzyme N6-(dihydrolipoyl)lysine:NAD+ oxidoreductase | H(+) + NADH(2-) + Enzyme N6-(lipoyl)lysine <-> dihydrolipoylprotein + NAD(+) | intracellular | 1.8.1.4 | PPS_3588 or PPS_3808 or PPS_5215 or PPS_3589 or PPS_3590 or PPS_3805 or PPS_3806 or PPS_3807 or PPS_0333 or PPS_0334 or PPS_0550 or PPS_0551 or PPS_0552 | -
(S)-2-methylbutanoyl-CoA:enzyme N6-(dihydrolipoyl)lysine S-(2-methylbutanoyl)transferase | dihydrolipoylprotein + 2-methylbutanoyl-CoA <-> CoA + [Dihydrolipoyllysine-residue (2-methylpropanoyl)transferase] S-(2-methylbutanoyl)dihydrolipoyllysine | intracellular | 2.3.1.168 | PPS_3807 or PPS_3588 or PPS_3805 or PPS_3806 or PPS_3808 or PPS_5215 | -
R07604 | H(+) + [Dihydrolipoyllysine-residue (2-methylpropanoyl)transferase] S-(2-methylbutanoyl)dihydrolipoyllysine + Thiamine diphosphate <-> 2-Methyl-1-hydroxybutyl-TPP + Enzyme N6-(lipoyl)lysine | intracellular | 1.2.4.4 | PPS_3805 or PPS_3806 or PPS_3588 or PPS_3807 or PPS_3808 or PPS_5215 | -
R07603 | 2 H(+) + (S)-3-methyl-2-oxovalerate + Thiamine diphosphate <-> CO(2) + 2-Methyl-1-hydroxybutyl-TPP | intracellular | 1.2.4.4 | PPS_3805 or PPS_3806 or PPS_3588 or PPS_3807 or PPS_3808 or PPS_5215 | -
R07599 | 2 H(+) + 3-methyl-2-oxobutanoate + Thiamine diphosphate <-> CO(2) + 2-Methyl-1-hydroxypropyl-TPP | intracellular | 1.2.4.4 | PPS_3805 or PPS_3806 | -
R07600 | H(+) + [Dihydrolipoyllysine-residue (2-methylpropanoyl)transferase] S-(2-methylpropanoyl)dihydrolipoyllysine + Thiamine diphosphate <-> 2-Methyl-1-hydroxypropyl-TPP + Enzyme N6-(lipoyl)lysine | intracellular | 1.2.4.4 | PPS_3805 or PPS_3806 | -
R07602 | H(+) + [Dihydrolipoyllysine-residue (2-methylpropanoyl)transferase] S-(3-methylbutanoyl)dihydrolipoyllysine + Thiamine diphosphate <-> 3-Methyl-1-hydroxybutyl-TPP + Enzyme N6-(lipoyl)lysine | intracellular | 1.2.4.4 | PPS_3805 or PPS_3806 | -
R07601 | 2 H(+) + 4-methyl-2-oxopentanoate + Thiamine diphosphate <-> CO(2) + 3-Methyl-1-hydroxybutyl-TPP | intracellular | 1.2.4.4 | PPS_3805 or PPS_3806 | -
(S)-Methylmalonate semialdehyde:NAD+ oxidoreductase (CoA-propanoylating) | CoA + NAD(+) + (S)-methylmalonate semialdehyde <-> NADH(2-) + CO(2) + propionyl-CoA(4-) | intracellular | 1.2.1.27 | PPS_0596 or PPS_2408 or PPS_4510 | -
(3R)-beta-leucine:NAD+ oxidoreductase(deaminating) | H2O + (3R)-beta-leucine zwitterion + NAD(+) <-> H(+) + NADH(2-) + NH4(+) + 3-oxo-4-methylpentanoate | intracellular | 1.4.1.9 | PPS_4442 | -
L-leucine:NAD+ oxidoreductase (deaminating) | H(+) + NADH(2-) + NH4(+) + 4-methyl-2-oxopentanoate <-> L-leucine zwitterion + H2O + NAD(+) | intracellular | 1.4.1.9 | PPS_4442 or PPS_2571 | -
L-Leucine:2-oxoglutarate aminotransferase | 4-methyl-2-oxopentanoate + L-glutamate <-> L-leucine zwitterion + 2-oxoglutarate | intracellular | 2.6.1.42, 2.6.1.6, 2.6.1.67 | PPS_2571 or PPS_4442 or MetaCyc_GH0R_2539_MONOMER | -
L-Valine:2-oxoglutarate aminotransferase | 3-methyl-2-oxobutanoate + L-glutamate <-> L-valine zwitterion + 2-oxoglutarate | intracellular | 2.6.1.42, 2.6.1.6 | PPS_2571 or PPS_1509 or PPS_4442 or MetaCyc_GH0R_2539_MONOMER | -
L-Isoleucine:2-oxoglutarate aminotransferase | 2-oxoglutarate + L-isoleucine zwitterion <-> (S)-3-methyl-2-oxovalerate + L-glutamate | intracellular | 2.6.1.42, 2.6.1.67 | PPS_2571 or PPS_4442 or MetaCyc_GH0R_2539_MONOMER | -
L-Isoleucine:oxygen oxidoreductase (deaminating) | H2O + L-isoleucine zwitterion + dioxygen <-> NH4(+) + hydrogen peroxide + (S)-3-methyl-2-oxovalerate | intracellular | 1.4.3.2 | PPS_2571 | -
L-Valine:NAD+ oxidoreductase(deaminating) | H(+) + NADH(2-) + NH4(+) + 3-methyl-2-oxobutanoate <-> L-valine zwitterion + H2O + NAD(+) | intracellular | 1.4.1.23, 1.4.1.9 | PPS_4442 or PPS_1509 or PPS_2571 | -
3-Hydroxy-2-methylpropanoate:NAD+ oxidoreductase | 3-hydroxy-2-isobutyrate + NAD(+) <-> H(+) + NADH(2-) + (S)-methylmalonate semialdehyde | intracellular | 1.1.1.31, 1.1.1.35 | PPS_1699 or MetaCyc_GH0R_4070_MONOMER or MetaCyc_GH0R_4446_MONOMER or MetaCyc_GH0R_4451_MONOMER | -
(S)-Methylmalonate semialdehyde:NAD+ oxidoreductase | H2O + NAD(+) + (S)-methylmalonate semialdehyde <-> 2 H(+) + NADH(2-) + methylmalonate(2-) | intracellular | 1.2.1.3 | PPS_5110 | -
L-Alanine:3-oxopropanoate aminotransferase | L-alanine zwitterion + (S)-methylmalonate semialdehyde <-> (S)-3-aminoisobutyric acid zwitterion + pyruvate | intracellular | 2.6.1.18 | PPS_0595 or PPS_2407 | -
L-3-amino-isobutanoate:2-oxoglutarate aminotransferase | 2-oxoglutarate + (S)-3-aminoisobutyric acid zwitterion <-> L-glutamate + (S)-methylmalonate semialdehyde | intracellular | 2.6.1.22 | MetaCyc_GH0R_201_MONOMER | -
2-methylpropanoyl-CoA:enzyme N6-(dihydrolipoyl)lysine S-(2-methylpropanoyl)transferase | dihydrolipoylprotein + isobutyryl-CoA <-> CoA + [Dihydrolipoyllysine-residue (2-methylpropanoyl)transferase] S-(2-methylpropanoyl)dihydrolipoyllysine | intracellular | 2.3.1.168 | PPS_3807 | -
3-methylbutanoyl-CoA:enzyme N6-(dihydrolipoyl)lysine S-(3-methylbutanoyl)transferase | dihydrolipoylprotein + isovaleryl-CoA <-> CoA + [Dihydrolipoyllysine-residue (2-methylpropanoyl)transferase] S-(3-methylbutanoyl)dihydrolipoyllysine | intracellular | 2.3.1.168 | PPS_3807 | -
(S)-3-Hydroxyisobutyryl-CoA hydro-lyase | H2O + methacrylyl-CoA <-> (S)-3-hydroxyisobutyryl-CoA | intracellular | 4.2.1.17 | PPS_1486 or PPS_1699 or PPS_1829 or PPS_2687 or PPS_3434 | -
2-methylpropanoyl-CoA:(acceptor) 2,3-oxidoreductase | AH2 + methacrylyl-CoA <-> isobutyryl-CoA + an oxidized electron acceptor | intracellular | 1.3.8.1, 1.3.8.7, 1.3.99.-, 1.3.99.12 | PPS_4792 | -
(S)-2-methylbutanoyl-CoA:acceptor 2,3-oxidoreductase | AH2 + 2-methylbut-2-enoyl-CoA <-> 2-methylbutanoyl-CoA + an oxidized electron acceptor | intracellular | 1.3.8.1, 1.3.8.7, 1.3.99.12, 1.3.99.2, 1.3.99.3 | PPS_4792 | -

Genes: PPS_3588, PPS_3808, PPS_5215, PPS_3589, PPS_3590, PPS_3805, PPS_3806, PPS_3807, PPS_0333, PPS_0334, PPS_0550, PPS_0551, PPS_0552, PPS_0581, PPS_1827, PPS_3224, PPS_4466, PPS_3032, MetaCyc_GH0R_2992_MONOMER, PPS_2807, PPS_2808, PPS_4442, PPS_3470, PPS_3469, PPS_3471, PPS_1486, PPS_1699, PPS_1829, PPS_2687, PPS_3434, PPS_3468, PPS_2571, PPS_1509, MetaCyc_GH0R_2539_MONOMER, MetaCyc_GH0R_4070_MONOMER, MetaCyc_GH0R_4446_MONOMER, MetaCyc_GH0R_4451_MONOMER, PPS_5110, PPS_0596, PPS_2408, PPS_4510, PPS_0595, PPS_2407, PPS_4792, MetaCyc_GH0R_201_MONOMER

Subsystem: Valine, leucine and isoleucine degradation